Sphingolipid metabolism in Gardnerella vaginalis
Subsystem of 2702.451 (emmamglass/bacterialvaginosis_interactions), a genome-scale metabolic model of Gardnerella vaginalis. It holds 5 reactions and 2 genes.
The model file names no subsystems; reactions are grouped by the subsystem or pathway that their identifiers have in BiGG, VMH, KEGG or MetaCyc, so a group may be only a fragment of its pathway.
Gene identifiers with a prefix, such as bbf:BBB_0459, appear to be sequence matches in KEGG and can belong to other species.

1. R06099, EC 3.2.1.23
   LacCer + H2O ⇌ alpha-D-Galactose + Glucocerebroside  (cytosol)
   Genes: bbf:BBB_0459

2. Sulfatide sulfohydrolase, EC 3.1.6.1, 3.1.6.8
   Sulfatide + H2O ⇌ Cerebroside + Sulfate + H+  (cytosol)
   Genes: vir:X953_15095

3. Palmitoyl-CoA:L-serine C-palmitoyltransferase (decarboxylating), EC 2.3.1.50
   L-Serine + H+ + Palmitoyl-CoA ⇌ 3-Dehydrosphinganine + CoA + CO2  (cytosol)

4. Sphinganine:NADP+ 3-oxidoreductase, EC 1.1.1.102
   Sphinganine + NADP ⇌ NADPH + H+ + 3-Dehydrosphinganine  (cytosol)

5. Sphinganine Kinase, EC 2.7.1.91
   ATP + Sphinganine ⇌ ADP + H+ + Sphinganine 1-phosphate  (cytosol)